AGORA2 Streptococcus pneumoniae GA17719: Inositol phosphate metabolism
Organism: Streptococcus pneumoniae GA17719
3 reactions and 1 gene.

- H2O + 1D-myo-inositol 1-phosphate(2-) → myo-inositol + phosphate in the cytosol. Myo-Inositol 1-Phosphatase (EC 3.1.3.25), encoded by CN85_RS11565. Rhea 27673; KEGG R01185; MetaNetX MNXR101570.
- H2O + 1D-myo-inositol 3-phosphate(2-) → myo-inositol + phosphate in the cytosol. Myo-Inositol 3-Phosphatase (EC 3.1.3.25), encoded by CN85_RS11565. Rhea 30742; KEGG R01187; MetaNetX MNXR101574.
- H2O + 1D-myo-inositol 4-phosphate(2-) → myo-inositol + phosphate in the cytosol. Myo-Inositol 4-Phosphatase (EC 3.1.3.25), encoded by CN85_RS11565. Rhea 30738; KEGG R01186; MetaNetX MNXR101579.